# Arginine and proline metabolism - Chlamydia trachomatis RC-J/971
KEGG pathway cttj00330
Organism: Chlamydia trachomatis RC-J/971 (Prokaryotes > Bacteria > Chlamydiota > Chlamydia)
The steps and any description are KEGG's general ones. This genome's genes are matched to them by orthology.
Class: Metabolism > Amino acid metabolism

Reactions
L-Arginine => Agmatine. L-Arginine <=> Agmatine + CO2 (R00566, EC 4.1.1.19). Catalysed by arginine decarboxylase: CTRC971_01940.
L-erythro-4-Hydroxyglutamate => (4R)-4-Hydroxy-2-oxoglutarate. L-erythro-4-Hydroxyglutamate + 2-Oxoglutarate <=> (4R)-4-Hydroxy-2-oxoglutarate + L-Glutamate (R05052, EC 2.6.1.1). Catalysed by aspartate aminotransferase: CTRC971_03370.
